Ascorbate and aldarate metabolism in Bifidobacterium breve DPC 6330
Subsystem of AGORA2 Bifidobacterium breve DPC 6330, a genome-scale metabolic model of Bifidobacterium breve DPC 6330, version 2.01. It holds 3 reactions and 4 genes.

1. 2,5-diketo-D-gluconate reductase, EC 1.1.1.346
   2,5-diketo-D-gluconate + H+ + NADPH -> 2-Dehydro-L-gulonate + NADP+  (cytosol)
   Genes: WP_014483495.1
   MetaNetX MNXR68722

2. galactarate dehydratase, EC 4.2.1.42
   D-Galactarate -> 5-Dehydro-4-deoxy-D-glucarate + H2O  (cytosol)
   Genes: ISE_RS0101515 or WP_019727415.1
   MetaNetX MNXR2498

3. L-Gulono-1,4-lactone lactonohydrolase
   L-gulono-1,4-lactone + H2O <-> L-gulonate + H+  (cytosol)
   Genes: WP_003828872.1

Genes: WP_014483495.1, ISE_RS0101515, WP_019727415.1, WP_003828872.1